SRR9206387.asm1 (Gibbons-Lab/2021_microbiome_course_data): Secondary transporters
Organism: an organism or community that the file does not name
6 reactions and 7 genes.
The model file names no subsystems; reactions are grouped by the subsystem or pathway that their identifiers have in BiGG, VMH, KEGG or MetaCyc, so a group may be only a fragment of its pathway.

1. ABG4t2
   4-aminobenzoate-glutamate [extracellular space] + H+ [extracellular space] → 4-aminobenzoate-glutamate [cytosol] + H+ [cytosol]
   Genes: k141_12_3 or k141_77_66

2. CAt6
   Calcium [cytosol] + Sodium [extracellular space] ⇌ Calcium [extracellular space] + Sodium [cytosol]
   Genes: k141_63_81

3. GALt2_3
   Beta D-Galactose [extracellular space] + H+ [extracellular space] → Beta D-Galactose [cytosol] + H+ [cytosol]

4. NAt6
   H+ [extracellular space] + Sodium [extracellular space] → H+ [cytosol] + Sodium [cytosol]
   Genes: k141_57_110 or k141_58_283

5. D sorbitol transport in via proton symport
   H+ [extracellular space] + D-Sorbitol [extracellular space] → H+ [cytosol] + D-Sorbitol [cytosol]
   Genes: k141_85_22

6. Major Facilitator(MFS) TCDB:2.A.1.14.6
   Sodium [extracellular space] + Phosphate [extracellular space] → Sodium [cytosol] + Phosphate [cytosol]
   Genes: k141_53_18